One subsystem of Lactobacillus plantarum strain Nizo2494 (Tjmoutinho/Lactobacillus), a genome-scale metabolic model of Lactiplantibacillus plantarum: 4 reactions and 9 genes.
The model file names no subsystems; reactions are grouped by the subsystem or pathway that their identifiers have in BiGG, VMH, KEGG or MetaCyc, so a group may be only a fragment of its pathway.

- ATP + Glycerol <-> ADP + H+ + Glycerol-3-phosphate in the cytosol. ATP:glycerol 3-phosphotransferase (EC 2.7.1.30), encoded by 1590_._205_._peg_._1212 or 1590_._205_._peg_._931.
- NAD + Glycerol <-> NADH + H+ + D-Glyceraldehyde in the cytosol. Glycerol:NAD+ oxidoreductase (EC 1.1.1.-, 1.1.1.1, 1.1.1.21), encoded by 1590_._205_._peg_._1263 or 1590_._205_._peg_._133 or 1590_._205_._peg_._1762 or 1590_._205_._peg_._1848 or 1590_._205_._peg_._2008.
- H2O + NAD + D-Glyceraldehyde -> NADH + 2 H+ + Glycerate in the cytosol. D-Glyceraldehyde:NAD+ oxidoreductase (EC 1.2.1.3), encoded by 1590_._205_._peg_._1326.
- NAD + 1,3-Propanediol <-> NADH + H+ + 3-Hydroxypropanal in the cytosol. propane-1,3-diol:NAD+ 1-oxidoreductase (EC 1.1.1.202), encoded by 1590_._205_._peg_._1849 or 1590_._205_._peg_._1849.

Genes: 1590_._205_._peg_._1212, 1590_._205_._peg_._931, 1590_._205_._peg_._1263, 1590_._205_._peg_._133, 1590_._205_._peg_._1762, 1590_._205_._peg_._1848, 1590_._205_._peg_._2008, 1590_._205_._peg_._1849, 1590_._205_._peg_._1326

Subsystem: Glycerolipid metabolism